Terpenoid backbone biosynthesis in Cronobacter sakazakii 696
Subsystem of AGORA2 Cronobacter sakazakii 696, a genome-scale metabolic model of Cronobacter sakazakii 696, version 2.01. It holds 10 reactions and 10 genes.

1. 1-deoxy-D-xylulose 5-phosphate synthase, EC 4.1.3.37
   Glyceraldehyde 3-phosphate + H+ + Pyruvate → CO2 + 1-deoxy-D-xylulose 5-phosphate  (cytosol)
   MetaNetX MNXR55306

2. 1-deoxy-D-xylulose reductoisomerase, reversible, EC 1.1.1.267
   1-deoxy-D-xylulose 5-phosphate + H+ + NADPH ⇌ 2-C-methyl-D-erythritol 4-phosphate + NADP+  (cytosol)
   Genes: BN128_RS01305 or WP_038879710.1
   MetaNetX MNXR1818

3. 2-C-methyl-D-erythritol 4-phosphate cytidylyltransferase, EC 2.7.7.60
   2-C-methyl-D-erythritol 4-phosphate + CTP + H+ → 4-(cytidine 5-diphospho)-2-C-methyl-D-erythritol + Diphosphate  (cytosol)
   Genes: WP_007870414.1 or BN128_RS15625
   MetaNetX MNXR69431

4. 4-(cytidine 5-diphospho)-2-C-methyl-D-erythritol kinase, EC 2.7.1.148
   4-(cytidine 5-diphospho)-2-C-methyl-D-erythritol + ATP → 2-phospho-4-(cytidine 5-diphospho)-2-C-methyl-D-erythritol + ADP + H+  (cytosol)
   MetaNetX MNXR1102

5. 2-C-methyl-D-erythritol 2,4-cyclodiphosphate synthase, EC 4.6.1.12
   2-phospho-4-(cytidine 5-diphospho)-2-C-methyl-D-erythritol → 2-C-methyl-D-erythritol 2,4-cyclodiphosphate + CMP  (cytosol)
   Genes: ispF or BN128_RS15620
   MetaNetX MNXR3474

6. 2C-methyl-D-erythritol 2,4 cyclodiphosphate dehydratase, EC 1.17.7.1
   2-C-methyl-D-erythritol 2,4-cyclodiphosphate + NADH → 1-hydroxy-2-methyl-2-(E)-butenyl 4-diphosphate + H2O + NAD+  (cytosol)
   Genes: BN128_RS14570
   MetaNetX MNXR55700

7. 1-hydroxy-2-methyl-2-(E)-butenyl 4-diphosphate reductase (dmpp), EC 1.17.1.2
   1-hydroxy-2-methyl-2-(E)-butenyl 4-diphosphate + H+ + NADH → Dimethylallyl diphosphate + H2O + NAD+  (cytosol)
   MetaNetX MNXR68731

8. dimethylallyl-diphosphate:leachianone-G 2-dimethylallyltransferase
   Dimethylallyl diphosphate + Leachianone G ⇌ Diphosphate + Sophoraflavanone G  (cytosol)
   Genes: BN128_RS17485 or WP_038878624.1

9. all-trans-Heptaprenyltransferase, EC 2.5.1.90
   all-trans-Heptaprenyl diphosphate + Isopentenyl diphosphate → all-trans-Octaprenyl diphosphate + Diphosphate  (cytosol)
   MetaNetX MNXR74518

10. S-prenyl-L-cysteine:oxygen oxidoreductase
   H2O + O2 + Prenyl-L-cysteine → L-cysteine + Hydrogen peroxide + Prenal  (cytosol)
   Genes: WP_004387565.1